One subsystem of bin40.fa_assembly.RAST.mdl (vicru93/Community-scale-metabolic-modelling-in-AD), a genome-scale metabolic model of an organism or community that the file does not name: 8 reactions and 2 genes.
The model file names no subsystems; reactions are grouped by the subsystem or pathway that their identifiers have in BiGG, VMH, KEGG or MetaCyc, so a group may be only a fragment of its pathway.

reaction | equation | compartment | EC | gene rule | PMID
1-Deoxy-D-xylulose kinase | ATP + 1-Deoxy-D-xylulose → ADP + H+ + 1-deoxy-D-xylulose5-phosphate | cytosol | 2.7.1.- | bin40.fa_assembly.RAST.CDS.114 and bin40.fa_assembly.RAST.CDS.114_mRNA | -
O-Succinylbenzoyl-CoA 1,4-dihydroxy-2-naphthoate-lyase | Succinylbenzoyl-CoA → CoA + 1-4-Dihydroxy-2-naphthoate | cytosol | 4.1.3.36 | - | -
2-octaprenyl-6-methoxyphenol hydroxylase (anaerobic) | 2-Octaprenyl-6-methoxyphenol + 3 H2O + 2 ATP + NAD → 2-Octaprenyl-6-methoxy-1,4-benzoquinol + NADH + 2 ADP + 2 Phosphate + 3 H+ | cytosol | - | - | -
2C-methyl-D-erythritol 2,4 cyclodiphosphate dehydratase | NADH + H+ + 2-C-methyl-D-erythritol2-4-cyclodiphosphate → H2O + NAD + 1-Hydroxy-2-methyl-2-butenyl 4-diphosphate | cytosol | - | - | -
protoporphyrinogen oxidase (anaerobic) | ProtoporphyrinogenIX + 3 Fumarate → Protoporphyrin + 3 Succinate | cytosol | 1.3.3.4 | - | -
S-adenosylmethione:2-demethylmenaquinone methyltransferase | S-Adenosyl-L-methionine + 2-Demethylmenaquinone 8 → S-Adenosyl-homocysteine + H+ + Menaquinone 8 | cytosol | - | - | -
2-Octaprenyl-3-methyl-6-methoxy-1,4-benzoquinol hydroxylase (anaerobic) | 2-Octaprenyl3-methyl-6-methoxy- 1,4-benzoquinol + 3 H2O + 2 ATP + NAD → NADH + 2 ADP + 2 Phosphate + 3 H+ + 2-Octaprenyl-3-methyl-5-hydroxy-6-methoxy-1,4-benzoquinol | cytosol | - | - | -
2-Octaprenylphenol hydroxylase (anaerobic) | 2-Octaprenylphenol + 3 H2O + 2 ATP + NAD → 2-Octaprenyl-6-hydroxyphenol + NADH + 2 ADP + 2 Phosphate + 3 H+ | cytosol | - | - | -

Genes: bin40.fa_assembly.RAST.CDS.114, bin40.fa_assembly.RAST.CDS.114_mRNA

Subsystem: Cofactor and Prosthetic Group Biosynthesis